Model Exported from COBRA Toolbox (emilpaulitz/PCM): fatty acid synthesis (part 1 of 2)
Organism: Arabidopsis thaliana
183 reactions and 38 genes.

- Adenosine 5-triphosphate + [FA0705] CoA 2:0 [Acetyl coenzyme A] + Bicarbonate + 0.538824 prot_O04983 + 0.513437 prot_P56765 + 0.787246 prot_Q9LD43 + 0.251753 prot_Q9LLC1 → Adenosine 5-diphosphate + Orthophosphate + H+, proton + [FA0705] CoA 3:1;O2 [Malonyl-Coenzyme A] in the chloroplast. A-CoA carboxylase (EC 6.4.1.2), encoded by accD [AtCg00500] and CAC3 [At2g38040] and BCCP2 [At5g15530] and CAC2 [At5g35360].
- [FA0706] 4:1(2E)-acp [But-2-enoyl-(acyl-carrier-protein)] + NADH + H+, proton + 0.125626 prot_Q9SLA8 → [FA0706] 4:0-acp [Butyryl-(acyl-carrier-protein)] + NAD+ in the chloroplast. enoyl-(acyl carrier protein) reductase (EC 1.3.1.9), encoded by MOD1 [At2g05990].
- [FA0706] 4:0-acp [Butyryl-(acyl-carrier-protein)] + H+, proton + Malonyl-acyl-carrier-protein + 0.0254149 prot_P52410 → holo-[acyl-carrier-protein] + CO2, carbon dioxide + [FA0706] 6:1;O-acp [3-Oxohexanoyl-(acyl-carrier-protein)] in the chloroplast. ketoacyl-(ACP) synthase I (EC 2.3.1.41), encoded by KASI [At5g46290].
- [FA0705] CoA 3:1;O2 [Malonyl-Coenzyme A] + holo-[acyl-carrier-protein] + 0.0068532 prot_F4IMR0 → Malonyl-acyl-carrier-protein + CoA in the chloroplast. malonyl-CoA:[acyl-carrier-protein] S-malonyltransferase (EC 2.3.1.39, 2.3.1.85, 2.3.1.86, 2.3.1.-), encoded by EMB3147 [At2g30200].
- [FA0705] CoA 2:0 [Acetyl coenzyme A] + H+, proton + Malonyl-acyl-carrier-protein + 0.339792 prot_Q42588 → [FA0706] 4:0-acp [Acetoacetyl-(acyl-carrier-protein)] + CO2, carbon dioxide + CoA in the chloroplast. ketoacyl-(ACP) synthase III (EC 2.3.1.180), encoded by SERAT2;1 [At1g55920].
- [FA0706] 4:0-acp [Acetoacetyl-(acyl-carrier-protein)] + NADPH + H+, proton + 0.0204026 prot_Q9SY73 → NADP+ + [FA0706] 4:0;3OH-acp [(3R)-3-Hydroxybutanoyl-(acyl-carrier-protein)] in the chloroplast. 3-oxoacyl-(acyl-carrier-protein) reductase (EC 1.1.1.100), encoded by AT1G10310 [At1g10310].
- [FA0706] 4:0;3OH-acp [(3R)-3-Hydroxybutanoyl-(acyl-carrier-protein)] + 1.10392 prot_Q9SIE3 → [FA0706] 4:1(2E)-acp [But-2-enoyl-(acyl-carrier-protein)] + H2O, water in the chloroplast. 3-hydroxyacyl-(acyl-carrier-protein) dehydratase (EC 4.2.1.59), encoded by AT2G22230 [At2g22230].
- H2O, water + [FA0706] 16:0-acp [Hexadecanoyl-[acyl-carrier-protein]] + 2.08731 prot_Q9SJE2 → H+, proton + holo-[acyl-carrier-protein] + [FA0101] FA 16:0 in the chloroplast. acyl-ACP Thioesterase (EC 3.1.2.14), encoded by FATB [At1g08510].
- NADH + H+, proton + [FA0706] 6:1(2E)-acp [trans-Hex-2-enoyl-(acyl-carrier-protein)] + 0.125626 prot_Q9SLA8 → [FA0706] 6:0-acp [Hexanoyl-(acyl-carrier-protein)] + NAD+ in the chloroplast. enoyl-(acyl carrier protein) reductase (EC 1.3.1.9), encoded by MOD1 [At2g05990].
- H+, proton + Malonyl-acyl-carrier-protein + [FA0706] 6:0-acp [Hexanoyl-(acyl-carrier-protein)] + 0.0254149 prot_P52410 → holo-[acyl-carrier-protein] + CO2, carbon dioxide + [FA0706] 8:1;O-acp [3-Oxooctanoyl-(acyl-carrier-protein)] in the chloroplast. ketoacyl-(ACP) synthase I (EC 2.3.1.41), encoded by KASI [At5g46290].
- H+, proton + holo-[acyl-carrier-protein] + Dodecanoic acid + 146.683 prot_Q42561 → H2O, water + [FA0706] 12:0-acp [Lauroyl-(acyl-carrier-protein)] in the chloroplast. dodecanoyl-[acyl-carrier-protein] hydrolase (reversible) (EC 3.1.2.21), encoded by FaTA [At3g25110].
- H2O, water + [FA0706] 16:0-acp [Hexadecanoyl-[acyl-carrier-protein]] + 1.8649 prot_Q42561 → H+, proton + holo-[acyl-carrier-protein] + [FA0101] FA 16:0 in the chloroplast. acyl-ACP Thioesterase (EC 3.1.2.14), encoded by FaTA [At3g25110].
- NADH + H+, proton + [FA0706] 8:1(2E)-acp [trans-Oct-2-enoyl-(acyl-carrier-protein)] + 0.125626 prot_Q9SLA8 → [FA0706] 8:0-acp [Octanoyl-(acyl-carrier-protein)] + NAD+ in the chloroplast. enoyl-(acyl carrier protein) reductase (EC 1.3.1.9), encoded by MOD1 [At2g05990].
- H+, proton + Malonyl-acyl-carrier-protein + [FA0706] 8:0-acp [Octanoyl-(acyl-carrier-protein)] + 0.0254149 prot_P52410 → holo-[acyl-carrier-protein] + CO2, carbon dioxide + [FA0706] 10:1;O-acp [3-Oxodecanoyl-(acyl-carrier-protein)] in the chloroplast. ketoacyl-(ACP) synthase I (EC 2.3.1.41), encoded by KASI [At5g46290].
- H+, proton + holo-[acyl-carrier-protein] + Dodecanoic acid + 3.57146 prot_Q9SV64 → H2O, water + [FA0706] 12:0-acp [Lauroyl-(acyl-carrier-protein)] in the chloroplast. dodecanoyl-[acyl-carrier-protein] hydrolase (reversible) (EC 3.1.2.21), encoded by AT4G13050 [At4g13050].
- H2O, water + [FA0706] 16:0-acp [Hexadecanoyl-[acyl-carrier-protein]] + 1.92941 prot_Q9SV64 → H+, proton + holo-[acyl-carrier-protein] + [FA0101] FA 16:0 in the chloroplast. acyl-ACP Thioesterase (EC 3.1.2.14), encoded by AT4G13050 [At4g13050].
- NADH + H+, proton + [FA0706] 10:1(2E)-acp [10:1(2E)-acp [trans-Dec-2-enoyl-(acyl-carrier-protein)]] + 0.125626 prot_Q9SLA8 → [FA0706] 10:0-acp [Decanoyl-(acyl-carrier-protein)] + NAD+ in the chloroplast. enoyl-(acyl carrier protein) reductase (EC 1.3.1.9), encoded by MOD1 [At2g05990].
- H+, proton + Malonyl-acyl-carrier-protein + [FA0706] 10:0-acp [Decanoyl-(acyl-carrier-protein)] + 0.0254149 prot_P52410 → holo-[acyl-carrier-protein] + CO2, carbon dioxide + [FA0706] 12:1;O-acp [3-Oxododecanoyl-(acyl-carrier-protein)] in the chloroplast. ketoacyl-(ACP) synthase I (EC 2.3.1.41), encoded by KASI [At5g46290].
- holo-[acyl-carrier-protein] + Octanoic acid + 0.306794 prot_standard → H2O, water + [FA0706] 8:0-acp [Octanoyl-(acyl-carrier-protein)] in the chloroplast. octanoyl-[acyl-carrier protein] hydrolase (reversible) (EC 3.1.2.21), no gene assigned.
- H2O, water + [FA0706] 18:0-acp [Stearoyl-(acyl-carrier-protein)] + 2.08731 prot_Q9SJE2 → H+, proton + holo-[acyl-carrier-protein] + [FA0101] FA 18:0 in the chloroplast. acyl-ACP Thioesterase (EC 3.1.2.14), encoded by FATB [At1g08510].
- NADH + H+, proton + [FA0706] 12:1(2E)-acp [trans-Dodec-2-enoyl-(acyl-carrier-protein)] + 0.125626 prot_Q9SLA8 → [FA0706] 12:0-acp [Lauroyl-(acyl-carrier-protein)] + NAD+ in the chloroplast. enoyl-(acyl carrier protein) reductase (EC 1.3.1.9), encoded by MOD1 [At2g05990].
- H+, proton + Malonyl-acyl-carrier-protein + [FA0706] 12:0-acp [Lauroyl-(acyl-carrier-protein)] + 0.0254149 prot_P52410 → holo-[acyl-carrier-protein] + CO2, carbon dioxide + [FA0706] 14:1;O-acp [3-Oxotetradecanoyl-(acyl-carrier-protein)] in the chloroplast. ketoacyl-(ACP) synthase I (EC 2.3.1.41), encoded by KASI [At5g46290].
- H+, proton + holo-[acyl-carrier-protein] + Decanoic acid + 0.306794 prot_standard → H2O, water + [FA0706] 10:0-acp [Decanoyl-(acyl-carrier-protein)] in the chloroplast. decanoyl-[acyl-carrier protein] hydrolase (reversible) (EC 3.1.2.21), no gene assigned.
- H2O, water + [FA0706] 18:0-acp [Stearoyl-(acyl-carrier-protein)] + 1.8649 prot_Q42561 → H+, proton + holo-[acyl-carrier-protein] + [FA0101] FA 18:0 in the chloroplast. acyl-ACP Thioesterase (EC 3.1.2.14), encoded by FaTA [At3g25110].
- NADH + H+, proton + [FA0706] 14:1(2E)-acp [trans-Tetradec-2-enoyl-(acyl-carrier-protein)] + 0.125626 prot_Q9SLA8 → [FA0706] 14:0-acp [Tetradecanoyl-(acyl-carrier-protein)] + NAD+ in the chloroplast. enoyl-(acyl carrier protein) reductase (EC 1.3.1.9), encoded by MOD1 [At2g05990].
- H+, proton + Malonyl-acyl-carrier-protein + [FA0706] 14:0-acp [Tetradecanoyl-(acyl-carrier-protein)] + 0.0254149 prot_P52410 → holo-[acyl-carrier-protein] + CO2, carbon dioxide + [FA0706] 16:1;O-acp [3-Oxohexadecanoyl-(acyl-carrier-protein)] in the chloroplast. ketoacyl-(ACP) synthase I (EC 2.3.1.41), encoded by KASI [At5g46290].
- NADPH + H+, proton + [FA0706] 16:1;O-acp [3-Oxohexadecanoyl-(acyl-carrier-protein)] + 0.0204026 prot_Q9SY73 → NADP+ + [FA0706] 16:0;O-acp [(3R)-3-Hydroxypalmitoyl-(acyl-carrier-protein)] in the chloroplast. 3-oxoacyl-(acyl-carrier-protein) reductase (EC 1.1.1.100), encoded by AT1G10310 [At1g10310].
- [FA0706] 16:0;O-acp [(3R)-3-Hydroxypalmitoyl-(acyl-carrier-protein)] + 1.10392 prot_Q9SIE3 → H2O, water + [FA0706] 16:1(2E)-acp [trans-Hexadec-2-enoyl-(acyl-carrier-protein)] in the chloroplast. 3-hydroxyacyl-(acyl-carrier-protein) dehydratase (EC 4.2.1.59), encoded by AT2G22230 [At2g22230].
- H2O, water + [FA0706] 18:0-acp [Stearoyl-(acyl-carrier-protein)] + 1.92941 prot_Q9SV64 → H+, proton + holo-[acyl-carrier-protein] + [FA0101] FA 18:0 in the chloroplast. acyl-ACP Thioesterase (EC 3.1.2.14), encoded by AT4G13050 [At4g13050].
- NADH + H+, proton + [FA0706] 16:1(2E)-acp [trans-Hexadec-2-enoyl-(acyl-carrier-protein)] + 0.125626 prot_Q9SLA8 → [FA0706] 16:0-acp [Hexadecanoyl-[acyl-carrier-protein]] + NAD+ in the chloroplast. enoyl-(acyl carrier protein) reductase (EC 1.3.1.9), encoded by MOD1 [At2g05990].
- H+, proton + Malonyl-acyl-carrier-protein + [FA0706] 16:0-acp [Hexadecanoyl-[acyl-carrier-protein]] + 340.426 prot_Q9C9P4 → holo-[acyl-carrier-protein] + CO2, carbon dioxide + [FA0706] 18:1;O-acp [3-Oxostearoyl-(acyl-carrier-protein)] in the chloroplast. ketoacyl-(ACP) synthase II (EC 2.3.1.179), encoded by FAB1 [At1g74960].
- NADPH + H+, proton + [FA0706] 18:1;O-acp [3-Oxostearoyl-(acyl-carrier-protein)] + 0.0204026 prot_Q9SY73 → NADP+ + [FA0706] 18:0;O-acp [(R)-3-Hydroxyoctadecanoyl-(acyl-carrier-protein)] in the chloroplast. 3-oxoacyl-(acyl-carrier-protein) reductase (EC 1.1.1.100), encoded by AT1G10310 [At1g10310].
- [FA0706] 18:0;O-acp [(R)-3-Hydroxyoctadecanoyl-(acyl-carrier-protein)] + 1.10392 prot_Q9SIE3 → H2O, water + [FA0706] 18:1(2E)-acp [trans-Octadec-2-enoyl-(acyl-carrier-protein)] in the chloroplast. 3-hydroxyacyl-(acyl-carrier-protein) dehydratase (EC 4.2.1.59), encoded by AT2G22230 [At2g22230].
- H2O, water + [FA0706] 18:1(9Z)-acp [Oleoyl-(acyl-carrier-protein)] + 2.08731 prot_Q9SJE2 → H+, proton + holo-[acyl-carrier-protein] + [FA0101] FA 18:1(9Z) in the chloroplast. acyl-ACP Thioesterase (EC 3.1.2.14), encoded by FATB [At1g08510].
- NADH + H+, proton + [FA0706] 18:1(2E)-acp [trans-Octadec-2-enoyl-(acyl-carrier-protein)] + 0.125626 prot_Q9SLA8 → [FA0706] 18:0-acp [Stearoyl-(acyl-carrier-protein)] + NAD+ in the chloroplast. enoyl-(acyl carrier protein) reductase (EC 1.3.1.9), encoded by MOD1 [At2g05990].
- O2, oxygen + 2 H+, proton + 2 Reduced ferredoxin + [FA0706] 18:0-acp [Stearoyl-(acyl-carrier-protein)] + 15.0129 prot_Q84VY3 → 2 H2O, water + 2 Oxidized ferredoxin + [FA0706] 18:1(9Z)-acp [Oleoyl-(acyl-carrier-protein)] in the chloroplast. stearoyl-(acyl-carrier-protein) 9-desaturase (EC 1.14.19.2), encoded by FTM1 [At1g43800].
- H2O, water + [FA0706] 18:1(9Z)-acp [Oleoyl-(acyl-carrier-protein)] + 1.8649 prot_Q42561 → H+, proton + holo-[acyl-carrier-protein] + [FA0101] FA 18:1(9Z) in the chloroplast. acyl-ACP Thioesterase (EC 3.1.2.14), encoded by FaTA [At3g25110].
- [FA0706] 4:0-acp [Acetoacetyl-(acyl-carrier-protein)] + NADPH + H+, proton + 0.0242369 prot_F4JFB9 → NADP+ + [FA0706] 4:0;3OH-acp [(3R)-3-Hydroxybutanoyl-(acyl-carrier-protein)] in the chloroplast. 3-oxoacyl-(acyl-carrier-protein) reductase (EC 1.1.1.100), encoded by AT3G55290 [At3g55290].
- [FA0706] 4:0;3OH-acp [(3R)-3-Hydroxybutanoyl-(acyl-carrier-protein)] + 1.0985 prot_Q9LX13 → [FA0706] 4:1(2E)-acp [But-2-enoyl-(acyl-carrier-protein)] + H2O, water in the chloroplast. 3-hydroxyacyl-(acyl-carrier-protein) dehydratase (EC 4.2.1.59), encoded by AT5G10160 [At5g10160].
- H2O, water + [FA0706] 18:1(9Z)-acp [Oleoyl-(acyl-carrier-protein)] + 1.92941 prot_Q9SV64 → H+, proton + holo-[acyl-carrier-protein] + [FA0101] FA 18:1(9Z) in the chloroplast. acyl-ACP Thioesterase (EC 3.1.2.14), encoded by AT4G13050 [At4g13050].
- [FA0706] 4:0-acp [Acetoacetyl-(acyl-carrier-protein)] + NADPH + H+, proton + 0.0242522 prot_Q67Z59 → NADP+ + [FA0706] 4:0;3OH-acp [(3R)-3-Hydroxybutanoyl-(acyl-carrier-protein)] in the chloroplast. 3-oxoacyl-(acyl-carrier-protein) reductase (EC 1.1.1.100), encoded by AT3G55310 [At3g55310].
- [FA0706] 4:0-acp [Acetoacetyl-(acyl-carrier-protein)] + NADPH + H+, proton + 0.0219716 prot_Q9FK50 → NADP+ + [FA0706] 4:0;3OH-acp [(3R)-3-Hydroxybutanoyl-(acyl-carrier-protein)] in the chloroplast. 3-oxoacyl-(acyl-carrier-protein) reductase (EC 1.1.1.100), encoded by AT5G18210 [At5g18210].
- [FA0706] 4:0-acp [Acetoacetyl-(acyl-carrier-protein)] + NADPH + H+, proton + 0.0270348 prot_P33207 → NADP+ + [FA0706] 4:0;3OH-acp [(3R)-3-Hydroxybutanoyl-(acyl-carrier-protein)] in the chloroplast. 3-oxoacyl-(acyl-carrier-protein) reductase (EC 1.1.1.100), encoded by AT1G24360 [At1g24360].
- [FA0706] 4:0-acp [Acetoacetyl-(acyl-carrier-protein)] + NADPH + H+, proton + 0.0252933 prot_Q9FZ42 → NADP+ + [FA0706] 4:0;3OH-acp [(3R)-3-Hydroxybutanoyl-(acyl-carrier-protein)] in the chloroplast. 3-oxoacyl-(acyl-carrier-protein) reductase (EC 1.1.1.100), encoded by AT1G54870 [At1g54870].
- [FA0706] 4:0-acp [Acetoacetyl-(acyl-carrier-protein)] + NADPH + H+, proton + 0.0244174 prot_Q5PP71 → NADP+ + [FA0706] 4:0;3OH-acp [(3R)-3-Hydroxybutanoyl-(acyl-carrier-protein)] in the chloroplast. 3-oxoacyl-(acyl-carrier-protein) reductase (EC 1.1.1.100), encoded by AT1G62610 [At1g62610].
- [FA0706] 4:0-acp [Acetoacetyl-(acyl-carrier-protein)] + NADPH + H+, proton + 0.0252458 prot_Q9SH24 → NADP+ + [FA0706] 4:0;3OH-acp [(3R)-3-Hydroxybutanoyl-(acyl-carrier-protein)] in the chloroplast. 3-oxoacyl-(acyl-carrier-protein) reductase (EC 1.1.1.100), encoded by AT1G63380 [At1g63380].
- [FA0706] 4:0-acp [Acetoacetyl-(acyl-carrier-protein)] + NADPH + H+, proton + 0.0276593 prot_F4IPI3 → NADP+ + [FA0706] 4:0;3OH-acp [(3R)-3-Hydroxybutanoyl-(acyl-carrier-protein)] in the chloroplast. 3-oxoacyl-(acyl-carrier-protein) reductase (EC 1.1.1.100), encoded by AT2G17845 [At2g17845].
- [FA0706] 4:0-acp [Acetoacetyl-(acyl-carrier-protein)] + NADPH + H+, proton + 0.0226816 prot_Q9SQR4 → NADP+ + [FA0706] 4:0;3OH-acp [(3R)-3-Hydroxybutanoyl-(acyl-carrier-protein)] in the chloroplast. 3-oxoacyl-(acyl-carrier-protein) reductase (EC 1.1.1.100), encoded by AT3G03980 [At3g03980].
- [FA0706] 4:0-acp [Acetoacetyl-(acyl-carrier-protein)] + NADPH + H+, proton + 0.0229145 prot_Q9SQR2 → NADP+ + [FA0706] 4:0;3OH-acp [(3R)-3-Hydroxybutanoyl-(acyl-carrier-protein)] in the chloroplast. 3-oxoacyl-(acyl-carrier-protein) reductase (EC 1.1.1.100), encoded by AT3G04000 [At3g04000].
- [FA0706] 4:0-acp [Acetoacetyl-(acyl-carrier-protein)] + NADPH + H+, proton + 0.0249718 prot_Q9LX78 → NADP+ + [FA0706] 4:0;3OH-acp [(3R)-3-Hydroxybutanoyl-(acyl-carrier-protein)] in the chloroplast. 3-oxoacyl-(acyl-carrier-protein) reductase (EC 1.1.1.100), encoded by AT3G46170 [At3g46170].
- NADPH + H+, proton + [FA0706] 6:1;O-acp [3-Oxohexanoyl-(acyl-carrier-protein)] + 0.0204026 prot_Q9SY73 → NADP+ + [FA0706] 6:0;O-acp [(R)-3-Hydroxyhexanoyl-(acyl-carrier-protein)] in the chloroplast. 3-oxoacyl-(acyl-carrier-protein) reductase (EC 1.1.1.100), encoded by AT1G10310 [At1g10310].
- [FA0706] 6:0;O-acp [(R)-3-Hydroxyhexanoyl-(acyl-carrier-protein)] + 1.10392 prot_Q9SIE3 → H2O, water + [FA0706] 6:1(2E)-acp [trans-Hex-2-enoyl-(acyl-carrier-protein)] in the chloroplast. 3-hydroxyacyl-(acyl-carrier-protein) dehydratase (EC 4.2.1.59), encoded by AT2G22230 [At2g22230].
- H2O, water + [FA0706] 12:0-acp [Lauroyl-(acyl-carrier-protein)] + 0.00288514 prot_Q42561 → H+, proton + holo-[acyl-carrier-protein] + Dodecanoic acid in the chloroplast. dodecanoyl-[acyl-carrier-protein] hydrolase (EC 3.1.2.21), encoded by FaTA [At3g25110].
- NADPH + H+, proton + [FA0706] 6:1;O-acp [3-Oxohexanoyl-(acyl-carrier-protein)] + 0.0242369 prot_F4JFB9 → NADP+ + [FA0706] 6:0;O-acp [(R)-3-Hydroxyhexanoyl-(acyl-carrier-protein)] in the chloroplast. 3-oxoacyl-(acyl-carrier-protein) reductase (EC 1.1.1.100), encoded by AT3G55290 [At3g55290].
- [FA0706] 6:0;O-acp [(R)-3-Hydroxyhexanoyl-(acyl-carrier-protein)] + 1.0985 prot_Q9LX13 → H2O, water + [FA0706] 6:1(2E)-acp [trans-Hex-2-enoyl-(acyl-carrier-protein)] in the chloroplast. 3-hydroxyacyl-(acyl-carrier-protein) dehydratase (EC 4.2.1.59), encoded by AT5G10160 [At5g10160].
- H2O, water + [FA0706] 12:0-acp [Lauroyl-(acyl-carrier-protein)] + 0.00298494 prot_Q9SV64 → H+, proton + holo-[acyl-carrier-protein] + Dodecanoic acid in the chloroplast. dodecanoyl-[acyl-carrier-protein] hydrolase (EC 3.1.2.21), encoded by AT4G13050 [At4g13050].
- NADPH + H+, proton + [FA0706] 6:1;O-acp [3-Oxohexanoyl-(acyl-carrier-protein)] + 0.0242522 prot_Q67Z59 → NADP+ + [FA0706] 6:0;O-acp [(R)-3-Hydroxyhexanoyl-(acyl-carrier-protein)] in the chloroplast. 3-oxoacyl-(acyl-carrier-protein) reductase (EC 1.1.1.100), encoded by AT3G55310 [At3g55310].
- NADPH + H+, proton + [FA0706] 6:1;O-acp [3-Oxohexanoyl-(acyl-carrier-protein)] + 0.0219716 prot_Q9FK50 → NADP+ + [FA0706] 6:0;O-acp [(R)-3-Hydroxyhexanoyl-(acyl-carrier-protein)] in the chloroplast. 3-oxoacyl-(acyl-carrier-protein) reductase (EC 1.1.1.100), encoded by AT5G18210 [At5g18210].
- NADPH + H+, proton + [FA0706] 6:1;O-acp [3-Oxohexanoyl-(acyl-carrier-protein)] + 0.0270348 prot_P33207 → NADP+ + [FA0706] 6:0;O-acp [(R)-3-Hydroxyhexanoyl-(acyl-carrier-protein)] in the chloroplast. 3-oxoacyl-(acyl-carrier-protein) reductase (EC 1.1.1.100), encoded by AT1G24360 [At1g24360].
- NADPH + H+, proton + [FA0706] 6:1;O-acp [3-Oxohexanoyl-(acyl-carrier-protein)] + 0.0252933 prot_Q9FZ42 → NADP+ + [FA0706] 6:0;O-acp [(R)-3-Hydroxyhexanoyl-(acyl-carrier-protein)] in the chloroplast. 3-oxoacyl-(acyl-carrier-protein) reductase (EC 1.1.1.100), encoded by AT1G54870 [At1g54870].
- NADPH + H+, proton + [FA0706] 6:1;O-acp [3-Oxohexanoyl-(acyl-carrier-protein)] + 0.0244174 prot_Q5PP71 → NADP+ + [FA0706] 6:0;O-acp [(R)-3-Hydroxyhexanoyl-(acyl-carrier-protein)] in the chloroplast. 3-oxoacyl-(acyl-carrier-protein) reductase (EC 1.1.1.100), encoded by AT1G62610 [At1g62610].
- NADPH + H+, proton + [FA0706] 6:1;O-acp [3-Oxohexanoyl-(acyl-carrier-protein)] + 0.0252458 prot_Q9SH24 → NADP+ + [FA0706] 6:0;O-acp [(R)-3-Hydroxyhexanoyl-(acyl-carrier-protein)] in the chloroplast. 3-oxoacyl-(acyl-carrier-protein) reductase (EC 1.1.1.100), encoded by AT1G63380 [At1g63380].
- NADPH + H+, proton + [FA0706] 6:1;O-acp [3-Oxohexanoyl-(acyl-carrier-protein)] + 0.0276593 prot_F4IPI3 → NADP+ + [FA0706] 6:0;O-acp [(R)-3-Hydroxyhexanoyl-(acyl-carrier-protein)] in the chloroplast. 3-oxoacyl-(acyl-carrier-protein) reductase (EC 1.1.1.100), encoded by AT2G17845 [At2g17845].
- NADPH + H+, proton + [FA0706] 6:1;O-acp [3-Oxohexanoyl-(acyl-carrier-protein)] + 0.0226816 prot_Q9SQR4 → NADP+ + [FA0706] 6:0;O-acp [(R)-3-Hydroxyhexanoyl-(acyl-carrier-protein)] in the chloroplast. 3-oxoacyl-(acyl-carrier-protein) reductase (EC 1.1.1.100), encoded by AT3G03980 [At3g03980].
- NADPH + H+, proton + [FA0706] 6:1;O-acp [3-Oxohexanoyl-(acyl-carrier-protein)] + 0.0229145 prot_Q9SQR2 → NADP+ + [FA0706] 6:0;O-acp [(R)-3-Hydroxyhexanoyl-(acyl-carrier-protein)] in the chloroplast. 3-oxoacyl-(acyl-carrier-protein) reductase (EC 1.1.1.100), encoded by AT3G04000 [At3g04000].
- NADPH + H+, proton + [FA0706] 6:1;O-acp [3-Oxohexanoyl-(acyl-carrier-protein)] + 0.0249718 prot_Q9LX78 → NADP+ + [FA0706] 6:0;O-acp [(R)-3-Hydroxyhexanoyl-(acyl-carrier-protein)] in the chloroplast. 3-oxoacyl-(acyl-carrier-protein) reductase (EC 1.1.1.100), encoded by AT3G46170 [At3g46170].
- NADPH + H+, proton + [FA0706] 8:1;O-acp [3-Oxooctanoyl-(acyl-carrier-protein)] + 0.0204026 prot_Q9SY73 → NADP+ + [FA0706] 8:1;O-acp [(3R)-3-Hydroxyoctanoyl-(acyl-carrier-protein)] in the chloroplast. 3-oxoacyl-(acyl-carrier-protein) reductase (EC 1.1.1.100), encoded by AT1G10310 [At1g10310].
- [FA0706] 8:1;O-acp [(3R)-3-Hydroxyoctanoyl-(acyl-carrier-protein)] + 1.10392 prot_Q9SIE3 → H2O, water + [FA0706] 8:1(2E)-acp [trans-Oct-2-enoyl-(acyl-carrier-protein)] in the chloroplast. 3-hydroxyacyl-(acyl-carrier-protein) dehydratase (EC 4.2.1.59), encoded by AT2G22230 [At2g22230].
- H2O, water + [FA0706] 8:0-acp [Octanoyl-(acyl-carrier-protein)] + 0.306794 prot_standard → holo-[acyl-carrier-protein] + Octanoic acid in the chloroplast. octanoyl-[acyl-carrier protein] hydrolase (EC 3.1.2.21), no gene assigned.
- H2O, water + [FA0706] 10:0-acp [Decanoyl-(acyl-carrier-protein)] + 0.306794 prot_standard → H+, proton + holo-[acyl-carrier-protein] + Decanoic acid in the chloroplast. decanoyl-[acyl-carrier protein] hydrolase (EC 3.1.2.21), no gene assigned.
- NADPH + H+, proton + [FA0706] 8:1;O-acp [3-Oxooctanoyl-(acyl-carrier-protein)] + 0.0242369 prot_F4JFB9 → NADP+ + [FA0706] 8:1;O-acp [(3R)-3-Hydroxyoctanoyl-(acyl-carrier-protein)] in the chloroplast. 3-oxoacyl-(acyl-carrier-protein) reductase (EC 1.1.1.100), encoded by AT3G55290 [At3g55290].
- [FA0706] 8:1;O-acp [(3R)-3-Hydroxyoctanoyl-(acyl-carrier-protein)] + 1.0985 prot_Q9LX13 → H2O, water + [FA0706] 8:1(2E)-acp [trans-Oct-2-enoyl-(acyl-carrier-protein)] in the chloroplast. 3-hydroxyacyl-(acyl-carrier-protein) dehydratase (EC 4.2.1.59), encoded by AT5G10160 [At5g10160].
- H2O, water + [FA0706] 14:0-acp [Tetradecanoyl-(acyl-carrier-protein)] + 1.8649 prot_Q42561 → holo-[acyl-carrier-protein] + Tetradecanoic acid in the chloroplast. tetradecanoyl-[acyl-carrier protein] hydrolase (EC 3.1.2.14), encoded by FaTA [At3g25110]. Imported from aragem model, gpr from Uniprot
- H2O, water + [FA0706] 14:0-acp [Tetradecanoyl-(acyl-carrier-protein)] + 1.92941 prot_Q9SV64 → holo-[acyl-carrier-protein] + Tetradecanoic acid in the chloroplast. tetradecanoyl-[acyl-carrier protein] hydrolase (EC 3.1.2.14), encoded by AT4G13050 [At4g13050]. Imported from aragem model, gpr from Uniprot
- NADPH + H+, proton + [FA0706] 8:1;O-acp [3-Oxooctanoyl-(acyl-carrier-protein)] + 0.0242522 prot_Q67Z59 → NADP+ + [FA0706] 8:1;O-acp [(3R)-3-Hydroxyoctanoyl-(acyl-carrier-protein)] in the chloroplast. 3-oxoacyl-(acyl-carrier-protein) reductase (EC 1.1.1.100), encoded by AT3G55310 [At3g55310].
- NADPH + H+, proton + [FA0706] 8:1;O-acp [3-Oxooctanoyl-(acyl-carrier-protein)] + 0.0219716 prot_Q9FK50 → NADP+ + [FA0706] 8:1;O-acp [(3R)-3-Hydroxyoctanoyl-(acyl-carrier-protein)] in the chloroplast. 3-oxoacyl-(acyl-carrier-protein) reductase (EC 1.1.1.100), encoded by AT5G18210 [At5g18210].
- NADPH + H+, proton + [FA0706] 8:1;O-acp [3-Oxooctanoyl-(acyl-carrier-protein)] + 0.0270348 prot_P33207 → NADP+ + [FA0706] 8:1;O-acp [(3R)-3-Hydroxyoctanoyl-(acyl-carrier-protein)] in the chloroplast. 3-oxoacyl-(acyl-carrier-protein) reductase (EC 1.1.1.100), encoded by AT1G24360 [At1g24360].
- NADPH + H+, proton + [FA0706] 8:1;O-acp [3-Oxooctanoyl-(acyl-carrier-protein)] + 0.0252933 prot_Q9FZ42 → NADP+ + [FA0706] 8:1;O-acp [(3R)-3-Hydroxyoctanoyl-(acyl-carrier-protein)] in the chloroplast. 3-oxoacyl-(acyl-carrier-protein) reductase (EC 1.1.1.100), encoded by AT1G54870 [At1g54870].
- NADPH + H+, proton + [FA0706] 8:1;O-acp [3-Oxooctanoyl-(acyl-carrier-protein)] + 0.0244174 prot_Q5PP71 → NADP+ + [FA0706] 8:1;O-acp [(3R)-3-Hydroxyoctanoyl-(acyl-carrier-protein)] in the chloroplast. 3-oxoacyl-(acyl-carrier-protein) reductase (EC 1.1.1.100), encoded by AT1G62610 [At1g62610].
- NADPH + H+, proton + [FA0706] 8:1;O-acp [3-Oxooctanoyl-(acyl-carrier-protein)] + 0.0252458 prot_Q9SH24 → NADP+ + [FA0706] 8:1;O-acp [(3R)-3-Hydroxyoctanoyl-(acyl-carrier-protein)] in the chloroplast. 3-oxoacyl-(acyl-carrier-protein) reductase (EC 1.1.1.100), encoded by AT1G63380 [At1g63380].
- NADPH + H+, proton + [FA0706] 8:1;O-acp [3-Oxooctanoyl-(acyl-carrier-protein)] + 0.0276593 prot_F4IPI3 → NADP+ + [FA0706] 8:1;O-acp [(3R)-3-Hydroxyoctanoyl-(acyl-carrier-protein)] in the chloroplast. 3-oxoacyl-(acyl-carrier-protein) reductase (EC 1.1.1.100), encoded by AT2G17845 [At2g17845].
- NADPH + H+, proton + [FA0706] 8:1;O-acp [3-Oxooctanoyl-(acyl-carrier-protein)] + 0.0226816 prot_Q9SQR4 → NADP+ + [FA0706] 8:1;O-acp [(3R)-3-Hydroxyoctanoyl-(acyl-carrier-protein)] in the chloroplast. 3-oxoacyl-(acyl-carrier-protein) reductase (EC 1.1.1.100), encoded by AT3G03980 [At3g03980].
- NADPH + H+, proton + [FA0706] 8:1;O-acp [3-Oxooctanoyl-(acyl-carrier-protein)] + 0.0229145 prot_Q9SQR2 → NADP+ + [FA0706] 8:1;O-acp [(3R)-3-Hydroxyoctanoyl-(acyl-carrier-protein)] in the chloroplast. 3-oxoacyl-(acyl-carrier-protein) reductase (EC 1.1.1.100), encoded by AT3G04000 [At3g04000].
- NADPH + H+, proton + [FA0706] 8:1;O-acp [3-Oxooctanoyl-(acyl-carrier-protein)] + 0.0249718 prot_Q9LX78 → NADP+ + [FA0706] 8:1;O-acp [(3R)-3-Hydroxyoctanoyl-(acyl-carrier-protein)] in the chloroplast. 3-oxoacyl-(acyl-carrier-protein) reductase (EC 1.1.1.100), encoded by AT3G46170 [At3g46170].
- NADPH + H+, proton + [FA0706] 10:1;O-acp [3-Oxodecanoyl-(acyl-carrier-protein)] + 0.0204026 prot_Q9SY73 → NADP+ + [FA0706] 10:0;O-acp [(R)-3-Hydroxydecanoyl-(acyl-carrier-protein)] in the chloroplast. 3-oxoacyl-(acyl-carrier-protein) reductase (EC 1.1.1.100), encoded by AT1G10310 [At1g10310].
- [FA0706] 10:0;O-acp [(R)-3-Hydroxydecanoyl-(acyl-carrier-protein)] + 1.10392 prot_Q9SIE3 → H2O, water + [FA0706] 10:1(2E)-acp [10:1(2E)-acp [trans-Dec-2-enoyl-(acyl-carrier-protein)]] in the chloroplast. 3-hydroxyacyl-(acyl-carrier-protein) dehydratase (EC 4.2.1.59), encoded by AT2G22230 [At2g22230].
- [FA0706] 10:0;O-acp [(R)-3-Hydroxydecanoyl-(acyl-carrier-protein)] + 1.0985 prot_Q9LX13 → H2O, water + [FA0706] 10:1(2E)-acp [10:1(2E)-acp [trans-Dec-2-enoyl-(acyl-carrier-protein)]] in the chloroplast. 3-hydroxyacyl-(acyl-carrier-protein) dehydratase (EC 4.2.1.59), encoded by AT5G10160 [At5g10160].
- NADPH + H+, proton + [FA0706] 10:1;O-acp [3-Oxodecanoyl-(acyl-carrier-protein)] + 0.0242369 prot_F4JFB9 → NADP+ + [FA0706] 10:0;O-acp [(R)-3-Hydroxydecanoyl-(acyl-carrier-protein)] in the chloroplast. 3-oxoacyl-(acyl-carrier-protein) reductase (EC 1.1.1.100), encoded by AT3G55290 [At3g55290].
- NADPH + H+, proton + [FA0706] 10:1;O-acp [3-Oxodecanoyl-(acyl-carrier-protein)] + 0.0242522 prot_Q67Z59 → NADP+ + [FA0706] 10:0;O-acp [(R)-3-Hydroxydecanoyl-(acyl-carrier-protein)] in the chloroplast. 3-oxoacyl-(acyl-carrier-protein) reductase (EC 1.1.1.100), encoded by AT3G55310 [At3g55310].
- NADPH + H+, proton + [FA0706] 10:1;O-acp [3-Oxodecanoyl-(acyl-carrier-protein)] + 0.0219716 prot_Q9FK50 → NADP+ + [FA0706] 10:0;O-acp [(R)-3-Hydroxydecanoyl-(acyl-carrier-protein)] in the chloroplast. 3-oxoacyl-(acyl-carrier-protein) reductase (EC 1.1.1.100), encoded by AT5G18210 [At5g18210].
- NADPH + H+, proton + [FA0706] 10:1;O-acp [3-Oxodecanoyl-(acyl-carrier-protein)] + 0.0270348 prot_P33207 → NADP+ + [FA0706] 10:0;O-acp [(R)-3-Hydroxydecanoyl-(acyl-carrier-protein)] in the chloroplast. 3-oxoacyl-(acyl-carrier-protein) reductase (EC 1.1.1.100), encoded by AT1G24360 [At1g24360].
- NADPH + H+, proton + [FA0706] 10:1;O-acp [3-Oxodecanoyl-(acyl-carrier-protein)] + 0.0252933 prot_Q9FZ42 → NADP+ + [FA0706] 10:0;O-acp [(R)-3-Hydroxydecanoyl-(acyl-carrier-protein)] in the chloroplast. 3-oxoacyl-(acyl-carrier-protein) reductase (EC 1.1.1.100), encoded by AT1G54870 [At1g54870].
- NADPH + H+, proton + [FA0706] 10:1;O-acp [3-Oxodecanoyl-(acyl-carrier-protein)] + 0.0244174 prot_Q5PP71 → NADP+ + [FA0706] 10:0;O-acp [(R)-3-Hydroxydecanoyl-(acyl-carrier-protein)] in the chloroplast. 3-oxoacyl-(acyl-carrier-protein) reductase (EC 1.1.1.100), encoded by AT1G62610 [At1g62610].
- NADPH + H+, proton + [FA0706] 10:1;O-acp [3-Oxodecanoyl-(acyl-carrier-protein)] + 0.0252458 prot_Q9SH24 → NADP+ + [FA0706] 10:0;O-acp [(R)-3-Hydroxydecanoyl-(acyl-carrier-protein)] in the chloroplast. 3-oxoacyl-(acyl-carrier-protein) reductase (EC 1.1.1.100), encoded by AT1G63380 [At1g63380].
- NADPH + H+, proton + [FA0706] 10:1;O-acp [3-Oxodecanoyl-(acyl-carrier-protein)] + 0.0276593 prot_F4IPI3 → NADP+ + [FA0706] 10:0;O-acp [(R)-3-Hydroxydecanoyl-(acyl-carrier-protein)] in the chloroplast. 3-oxoacyl-(acyl-carrier-protein) reductase (EC 1.1.1.100), encoded by AT2G17845 [At2g17845].
- NADPH + H+, proton + [FA0706] 10:1;O-acp [3-Oxodecanoyl-(acyl-carrier-protein)] + 0.0226816 prot_Q9SQR4 → NADP+ + [FA0706] 10:0;O-acp [(R)-3-Hydroxydecanoyl-(acyl-carrier-protein)] in the chloroplast. 3-oxoacyl-(acyl-carrier-protein) reductase (EC 1.1.1.100), encoded by AT3G03980 [At3g03980].
- NADPH + H+, proton + [FA0706] 10:1;O-acp [3-Oxodecanoyl-(acyl-carrier-protein)] + 0.0229145 prot_Q9SQR2 → NADP+ + [FA0706] 10:0;O-acp [(R)-3-Hydroxydecanoyl-(acyl-carrier-protein)] in the chloroplast. 3-oxoacyl-(acyl-carrier-protein) reductase (EC 1.1.1.100), encoded by AT3G04000 [At3g04000].
- NADPH + H+, proton + [FA0706] 10:1;O-acp [3-Oxodecanoyl-(acyl-carrier-protein)] + 0.0249718 prot_Q9LX78 → NADP+ + [FA0706] 10:0;O-acp [(R)-3-Hydroxydecanoyl-(acyl-carrier-protein)] in the chloroplast. 3-oxoacyl-(acyl-carrier-protein) reductase (EC 1.1.1.100), encoded by AT3G46170 [At3g46170].